A KEGG organism pathway
Organism: Kluyveromyces lactis (Eukaryotes > Fungi > Ascomycetes > Saccharomycetes)
Genes are placed on KEGG's reference pathway by orthology. The organism may not use every step.

Reaction sequence 1:
1. ADP => dADP. dADP + Thioredoxin disulfide + H2O <=> Thioredoxin + ADP (R02017, EC 1.17.4.1). Catalysed by ribonucleoside-diphosphate reductase subunit M1: KLLA0_C07887g, KLLA0_F01188g; ribonucleoside-diphosphate reductase subunit M2: KLLA0_F15103g.
2. dADP <=> dATP. ATP + dADP <=> ADP + dATP (R01137, EC 2.7.4.6). Catalysed by nucleoside-diphosphate kinase: KLLA0_D03696g.
3. New starting compound: GDP => dGDP. dGDP + Thioredoxin disulfide + H2O <=> GDP + Thioredoxin (R02019, EC 1.17.4.1). Catalysed by ribonucleoside-diphosphate reductase subunit M1: KLLA0_C07887g, KLLA0_F01188g; ribonucleoside-diphosphate reductase subunit M2: KLLA0_F15103g.
4. dGDP <=> dGTP. ATP + dGDP <=> ADP + dGTP (R01857, EC 2.7.4.6). Catalysed by nucleoside-diphosphate kinase: KLLA0_D03696g.
5. New starting compound: CDP => dCDP. dCDP + Thioredoxin disulfide + H2O <=> Thioredoxin + CDP (R02024, EC 1.17.4.1). Catalysed by ribonucleoside-diphosphate reductase subunit M1: KLLA0_C07887g, KLLA0_F01188g; ribonucleoside-diphosphate reductase subunit M2: KLLA0_F15103g.
6. dCDP <=> dCTP. ATP + dCDP <=> ADP + dCTP (R02326, EC 2.7.4.6). Catalysed by nucleoside-diphosphate kinase: KLLA0_D03696g.
7. New starting compound: UDP <=> dUDP. dUDP + Thioredoxin disulfide + H2O <=> Thioredoxin + UDP (R02018, EC 1.17.4.1). Catalysed by ribonucleoside-diphosphate reductase subunit M1: KLLA0_C07887g, KLLA0_F01188g; ribonucleoside-diphosphate reductase subunit M2: KLLA0_F15103g.
8. dUDP <=> dUTP. ATP + dUDP <=> ADP + dUTP (R02331, EC 2.7.4.6). Catalysed by nucleoside-diphosphate kinase: KLLA0_D03696g.

Reaction sequence 2:
1. UDP <=> dUDP. Reaction R02018 (KLLA0_C07887g, KLLA0_F01188g, KLLA0_F15103g), as in step 7 of reaction sequence 1.
2. dUDP <=> dUTP. Reaction R02331 (KLLA0_D03696g), as in step 8 of reaction sequence 1.
3. dUTP => dUMP. dUTP + H2O <=> dUMP + Diphosphate (R02100, EC 3.6.1.23). Catalysed by dUTP diphosphatase: KLLA0_D15697g.
4. dUMP => dTMP. dUMP + 5,10-Methylenetetrahydrofolate <=> Dihydrofolate + dTMP (R02101, EC 2.1.1.45). Catalysed by thymidylate synthase: KLLA0_A07843g.
5. dTMP => dTDP. ATP + dTMP <=> ADP + dTDP (R02094, EC 2.7.4.9). Catalysed by dTMP kinase: KLLA0_B06556g.
6. dTDP <=> dTTP. ATP + dTDP <=> ADP + dTTP (R02093, EC 2.7.4.6). Catalysed by nucleoside-diphosphate kinase: KLLA0_D03696g.

Reaction sequence 3:
1. IMP => N6-(1,2-Dicarboxyethyl)-AMP. GTP + IMP + L-Aspartate <=> GDP + Orthophosphate + N6-(1,2-Dicarboxyethyl)-AMP (R01135, EC 6.3.4.4). Catalysed by adenylosuccinate synthase: KLLA0_D19426g.
2. N6-(1,2-Dicarboxyethyl)-AMP => AMP. N6-(1,2-Dicarboxyethyl)-AMP <=> Fumarate + AMP (R01083, EC 4.3.2.2). Catalysed by adenylosuccinate lyase: KLLA0_B13189g.
3. AMP <=> ADP. ATP + AMP <=> 2 ADP (R00127, EC 2.7.4.3). Catalysed by adenylate kinase: KLLA0_F13376g; adenylate kinase: KLLA0_D12386g. Alternatively: Nucleoside triphosphate + AMP <=> NDP + ADP (R00333, EC 2.7.4.10). Catalysed by nucleoside-triphosphate--adenylate kinase: KLLA0_C17754g.
4. ADP <=> ATP. ATP + NDP <=> ADP + Nucleoside triphosphate (R00331, EC 2.7.4.6). Catalysed by nucleoside-diphosphate kinase: KLLA0_D03696g.

Reaction sequence 4:
1. IMP => Xanthosine 5'-phosphate. IMP + NAD+ + H2O <=> Xanthosine 5'-phosphate + NADH + H+ (R01130, EC 1.1.1.205). Catalysed by IMP dehydrogenase: KLLA0_B05511g.
2. Xanthosine 5'-phosphate => GMP. ATP + Xanthosine 5'-phosphate + Ammonia <=> AMP + Diphosphate + GMP (R01230, EC 6.3.5.2). Catalysed by GMP synthase (glutamine-hydrolysing): KLLA0_C07172g. Alternatively: ATP + Xanthosine 5'-phosphate + L-Glutamine + H2O <=> AMP + Diphosphate + GMP + L-Glutamate (R01231, EC 6.3.5.2). Catalysed by GMP synthase (glutamine-hydrolysing): KLLA0_C07172g.
3. GMP <=> GDP. ATP + GMP <=> ADP + GDP (R00332, EC 2.7.4.8). Catalysed by guanylate kinase: KLLA0_B01694g.
4. GDP <=> GTP. ATP + GDP <=> ADP + GTP (R00330, EC 2.7.4.6). Catalysed by nucleoside-diphosphate kinase: KLLA0_D03696g.

Reaction sequence 5:
1. UMP <=> UDP. ATP + UMP <=> ADP + UDP (R00158, EC 2.7.4.14). Catalysed by UMP-CMP kinase: KLLA0_E08053g.
2. UDP <=> UTP. ATP + UDP <=> ADP + UTP (R00156, EC 2.7.4.6). Catalysed by nucleoside-diphosphate kinase: KLLA0_D03696g.
3. UTP => CTP. ATP + UTP + Ammonia <=> ADP + Orthophosphate + CTP (R00571, EC 6.3.4.2). Catalysed by CTP synthase: KLLA0_E05545g. Alternatively: ATP + UTP + L-Glutamine + H2O <=> ADP + Orthophosphate + CTP + L-Glutamate (R00573, EC 6.3.4.2). Catalysed by CTP synthase: KLLA0_E05545g.
4. CTP <=> CDP. ATP + CDP <=> ADP + CTP (R00570, EC 2.7.4.6). Catalysed by nucleoside-diphosphate kinase: KLLA0_D03696g.

Reaction sequence 6 (genes listed for only part of it):
1. GMP => Guanosine. Reaction R01227. No gene is listed for this step.
2. Guanosine <=> Guanine. Guanosine + Orthophosphate <=> Guanine + alpha-D-Ribose 1-phosphate (R02147, EC 2.4.2.1). Catalysed by purine-nucleoside phosphorylase: KLLA0_C16621g.
3. Guanine => Xanthine. Guanine + H2O <=> Xanthine + Ammonia (R01676, EC 3.5.4.3). Catalysed by guanine deaminase: KLLA0_D19492g.
4. Xanthine => Urate. Reaction R02103 or R02107. No gene is listed for this step.

Further reactions:
- AMP => IMP. AMP + H2O <=> IMP + Ammonia (R00181, EC 3.5.4.6). Catalysed by AMP deaminase: KLLA0_D06171g.
- IMP => Inosine. IMP + H2O <=> Inosine + Orthophosphate (R01126, EC 3.1.3.99, 3.1.3.-). Catalysed by IMP and pyridine-specific 5'-nucleotidase: KLLA0_A02365g.
- Inosine <=> Hypoxanthine. Inosine + Orthophosphate <=> Hypoxanthine + alpha-D-Ribose 1-phosphate (R01863, EC 2.4.2.1). Catalysed by purine-nucleoside phosphorylase: KLLA0_C16621g.
- ADP => AMP. ADP + H2O <=> AMP + Orthophosphate (R00122, EC 3.6.1.5). Catalysed by Golgi apyrase: KLLA0_D13662g.
- Adenine <=> AMP. AMP + Diphosphate <=> Adenine + 5-Phospho-alpha-D-ribose 1-diphosphate (R00190, EC 2.4.2.7). Catalysed by adenine phosphoribosyltransferase: KLLA0_B01309g.
- Adenine => Hypoxanthine. Adenine + H2O <=> Hypoxanthine + Ammonia (R01244, EC 3.5.4.2). Catalysed by adenine deaminase: KLLA0_E23167g.
- Hypoxanthine => IMP. IMP + Diphosphate <=> Hypoxanthine + 5-Phospho-alpha-D-ribose 1-diphosphate (R01132, EC 2.4.2.8). Catalysed by hypoxanthine phosphoribosyltransferase: KLLA0_C06655g.
- GDP => GMP. GDP + H2O <=> GMP + Orthophosphate (R00328, EC 3.6.1.5). Catalysed by Golgi apyrase: KLLA0_D13662g.
- dGMP => Deoxyguanosine. dGMP + H2O <=> Deoxyguanosine + Orthophosphate (R01968, EC 3.1.3.89). Catalysed by 5'-deoxynucleotidase: KLLA0_F06798g.
- Deoxyguanosine <=> Guanine. Deoxyguanosine + Orthophosphate <=> Guanine + 2-Deoxy-D-ribose 1-phosphate (R01969, EC 2.4.2.1). Catalysed by purine-nucleoside phosphorylase: KLLA0_C16621g.
- Guanine => GMP. GMP + Diphosphate <=> Guanine + 5-Phospho-alpha-D-ribose 1-diphosphate (R01229, EC 2.4.2.8). Catalysed by hypoxanthine phosphoribosyltransferase: KLLA0_C06655g.
- dGMP <=> dGDP. ATP + dGMP <=> ADP + dGDP (R02090, EC 2.7.4.8). Catalysed by guanylate kinase: KLLA0_B01694g.
- CDP => CMP. CDP + H2O <=> CMP + Orthophosphate (R00514, EC 3.6.1.5). Catalysed by Golgi apyrase: KLLA0_D13662g.
- Cytosine => Uracil. Cytosine + H2O <=> Uracil + Ammonia (R00974, EC 3.5.4.1). Catalysed by cytosine/creatinine deaminase: KLLA0_B08437g.
- Uracil => UMP. UMP + Diphosphate <=> Uracil + 5-Phospho-alpha-D-ribose 1-diphosphate (R00966, EC 2.4.2.9). Catalysed by uracil phosphoribosyltransferase: KLLA0_E22903g.
- Uridine => UMP. ATP + Uridine <=> ADP + UMP (R00964, EC 2.7.1.48). Catalysed by uridine kinase: KLLA0_B06710g, KLLA0_F06182g.
- Uridine => UMP. GTP + Uridine <=> GDP + UMP (R00968, EC 2.7.1.48). Catalysed by uridine kinase: KLLA0_B06710g, KLLA0_F06182g.
- Uridine => Uracil. Uridine + H2O <=> Uracil + D-Ribose (R01080, EC 3.2.2.3). Catalysed by uridine nucleosidase: KLLA0_C06721g.
- Cytidine => CMP. ATP + Cytidine <=> ADP + CMP (R00513, EC 2.7.1.48). Catalysed by uridine kinase: KLLA0_B06710g, KLLA0_F06182g.
- CMP <=> CDP. ATP + CMP <=> ADP + CDP (R00512, EC 2.7.4.14). Catalysed by UMP-CMP kinase: KLLA0_E08053g.
- Cytidine => CMP. GTP + Cytidine <=> GDP + CMP (R00517, EC 2.7.1.48). Catalysed by uridine kinase: KLLA0_B06710g, KLLA0_F06182g.
- Cytidine => Uridine. Cytidine + H2O <=> Uridine + Ammonia (R01878, EC 3.5.4.5). Catalysed by cytidine deaminase: KLLA0_D18414g.
- dCMP => dUMP. dCMP + H2O <=> dUMP + Ammonia (R01663, EC 3.5.4.12). Catalysed by dCMP deaminase: KLLA0_D08074g.
- dUMP => dUDP. ATP + dUMP <=> ADP + dUDP (R02098, EC 2.7.4.9). Catalysed by dTMP kinase: KLLA0_B06556g.
- dUMP => Deoxyuridine. dUMP + H2O <=> Deoxyuridine + Orthophosphate (R02102, EC 3.1.3.89). Catalysed by 5'-deoxynucleotidase: KLLA0_F06798g.
- dCMP => Deoxycytidine. dCMP + H2O <=> Deoxycytidine + Orthophosphate (R01664, EC 3.1.3.89). Catalysed by 5'-deoxynucleotidase: KLLA0_F06798g.
- dCMP <=> dCDP. ATP + dCMP <=> ADP + dCDP (R01665, EC 2.7.4.14). Catalysed by UMP-CMP kinase: KLLA0_E08053g.
- Deoxycytidine => Deoxyuridine. Deoxycytidine + H2O <=> Deoxyuridine + Ammonia (R02485, EC 3.5.4.5). Catalysed by cytidine deaminase: KLLA0_D18414g.
- dTMP => Thymidine. dTMP + H2O <=> Thymidine + Orthophosphate (R01569, EC 3.1.3.89). Catalysed by 5'-deoxynucleotidase: KLLA0_F06798g.
- dTDP => dTMP. dTDP + H2O <=> dTMP + Orthophosphate (R02092, EC 3.6.1.5). Catalysed by Golgi apyrase: KLLA0_D13662g.
- dTTP => dTDP. dTTP + H2O <=> dTDP + Orthophosphate (R02095, EC 3.6.1.5). Catalysed by Golgi apyrase: KLLA0_D13662g.
- dTTP => dTMP. dTTP + H2O <=> dTMP + Diphosphate (R11323, EC 3.6.1.-). Catalysed by nucleoside triphosphate pyrophosphatase: KLLA0_F23628g.
- Adenosine <=> AMP. ATP + Adenosine <=> ADP + AMP (R00185, EC 2.7.1.20). Catalysed by adenosine kinase: KLLA0_D10890g.
- Adenosine <=> Adenine. Adenosine + Orthophosphate <=> Adenine + alpha-D-Ribose 1-phosphate (R01561, EC 2.4.2.1). Catalysed by purine-nucleoside phosphorylase: KLLA0_C16621g.
- Xanthine => Xanthosine 5'-phosphate. Xanthosine 5'-phosphate + Diphosphate <=> Xanthine + 5-Phospho-alpha-D-ribose 1-diphosphate (R02142, EC 2.4.2.8). Catalysed by hypoxanthine phosphoribosyltransferase: KLLA0_C06655g.
- Xanthosine <=> Xanthine. Xanthosine + Orthophosphate <=> Xanthine + alpha-D-Ribose 1-phosphate (R02297, EC 2.4.2.1). Catalysed by purine-nucleoside phosphorylase: KLLA0_C16621g.
- ATP => ADP. ATP + H2O <=> ADP + Orthophosphate (R00086, EC 3.6.1.5). Catalysed by Golgi apyrase: KLLA0_D13662g.
- GTP => GDP. GTP + H2O <=> GDP + Orthophosphate (R00335, EC 3.6.1.5). Catalysed by Golgi apyrase: KLLA0_D13662g.
- UTP => UDP. UTP + H2O <=> UDP + Orthophosphate (R00159, EC 3.6.1.5). Catalysed by Golgi apyrase: KLLA0_D13662g.
- UTP => UMP. UTP + H2O <=> UMP + Diphosphate (R00662, EC 3.6.1.-). Catalysed by nucleoside triphosphate pyrophosphatase: KLLA0_F23628g.
- CTP => CMP. CTP + H2O <=> CMP + Diphosphate (R00515, EC 3.6.1.-). Catalysed by nucleoside triphosphate pyrophosphatase: KLLA0_F23628g.
- CTP => CDP. CTP + H2O <=> CDP + Orthophosphate (R00569, EC 3.6.1.5). Catalysed by Golgi apyrase: KLLA0_D13662g.
- XTP => Xanthosine 5'-phosphate. XTP + H2O <=> Xanthosine 5'-phosphate + Diphosphate (R02720, EC 3.6.1.66). Catalysed by XTP/dITP diphosphohydrolase: KLLA0_B14058g.
- dIDP <=> dITP. ATP + dIDP <=> ADP + dITP (R03530, EC 2.7.4.6). Catalysed by nucleoside-diphosphate kinase: KLLA0_D03696g.
- dITP => 2'-Deoxyinosine 5'-phosphate. dITP + H2O <=> 2'-Deoxyinosine 5'-phosphate + Diphosphate (R03531, EC 3.6.1.66). Catalysed by XTP/dITP diphosphohydrolase: KLLA0_B14058g.
- 2'-Deoxyinosine 5'-phosphate => Deoxyinosine. 2'-Deoxyinosine 5'-phosphate + H2O <=> Deoxyinosine + Orthophosphate (R12958, EC 3.1.3.89). Catalysed by 5'-deoxynucleotidase: KLLA0_F06798g.
- Deoxyinosine <=> Hypoxanthine. Deoxyinosine + Orthophosphate <=> Hypoxanthine + 2-Deoxy-D-ribose 1-phosphate (R02748, EC 2.4.2.1). Catalysed by purine-nucleoside phosphorylase: KLLA0_C16621g.
- ITP => IDP. ITP + H2O <=> IDP + Orthophosphate (R00719, EC 3.6.1.5). Catalysed by Golgi apyrase: KLLA0_D13662g.
- IDP <=> ITP. ATP + IDP <=> ADP + ITP (R00722, EC 2.7.4.6). Catalysed by nucleoside-diphosphate kinase: KLLA0_D03696g.
- IDP => IMP. IDP + H2O <=> IMP + Orthophosphate (R00961, EC 3.6.1.5). Catalysed by Golgi apyrase: KLLA0_D13662g.
- dAMP <=> dADP. ATP + dAMP <=> ADP + dADP (R01547, EC 2.7.4.3). Catalysed by adenylate kinase: KLLA0_F13376g; adenylate kinase: KLLA0_D12386g.
- dAMP => Deoxyadenosine. dAMP + H2O <=> Deoxyadenosine + Orthophosphate (R02088, EC 3.1.3.89). Catalysed by 5'-deoxynucleotidase: KLLA0_F06798g.
- Deoxyadenosine <=> Adenine. Deoxyadenosine + Orthophosphate <=> Adenine + 2-Deoxy-D-ribose 1-phosphate (R02557, EC 2.4.2.1). Catalysed by purine-nucleoside phosphorylase: KLLA0_C16621g.

The pathway described above: Nucleotide metabolism - Kluyveromyces lactis
KEGG pathway kla01232
Class: Pathway map

Modules complete in this genome:
- Adenine ribonucleotide biosynthesis, IMP => ADP,ATP (M00049)
- Guanine ribonucleotide biosynthesis, IMP => GDP,GTP (M00050)
- Pyrimidine ribonucleotide biosynthesis, UMP => UDP/UTP,CDP/CTP (M00052)
- Deoxyribonucleotide biosynthesis, ADP/GDP/CDP/UDP => dATP/dGTP/dCTP/dUTP (M00053)
- Pyrimidine deoxyribonucleotide biosynthesis, UDP => dTTP (M00938)
